Veillonella sp. 3_1_44 (cgj-tang/MAMBO_MCMC_run): Cofactor and Prosthetic Group Biosynthesis
Organism: Veillonella sp.
78 reactions and 73 genes.
The model file names no subsystems; reactions are grouped by the subsystem or pathway that their identifiers have in BiGG, VMH, KEGG or MetaCyc, so a group may be only a fragment of its pathway.

1. 4-Hydroxy-L-threonine synthase (4HTHRS), EC 4.2.3.1
   H2O + O-Phospho-4-hydroxy-L-threonine → 4-Hydroxy-L-threonine + phosphate  (cytosol)
   Genes: 0000000.0.peg.676

2. acyl-carrier protein synthase (ACPS1), EC 2.7.8.7
   apoprotein + CoA → acyl carrier protein + H+ + adenosine 3',5'-bismonophosphate(4-)  (cytosol)
   Genes: 0000000.0.peg.432

3. 8-amino-7-oxononanoate synthase (pimeloyl-ACP) (AOXSr2), EC 2.3.1.47
   L-alanine + H+ + Pimeloyl-ACP ⇌ 8-Amino-7-oxononanoate + acyl carrier protein + CO2  (cytosol)
   Genes: 457416.3.peg.390

4. adenosylmethionine-8-amino-7-oxononanoate transaminase (AMAOTr), EC 2.6.1.62
   8-Amino-7-oxononanoate + S-Adenosyl-L-methionine ⇌ S-Adenosyl-4-methylthio-2-oxobutanoate + 7,8-Diaminononanoate  (cytosol)
   Genes: 0000000.0.peg.1453

5. dethiobiotin synthase (DBTS), EC 6.3.3.3
   ATP + CO2 + 7,8-Diaminononanoate → ADP + Dethiobiotin + 3 H+ + phosphate  (cytosol)
   Genes: 0000000.0.peg.1452

6. Biotin synthase (BTS4), EC 2.8.1.6
   S-Adenosyl-L-methionine + Dethiobiotin + Sulfur → Biotin + 5-Deoxyadenosine + H+ + L-methionine  (cytosol)
   Genes: 0000000.0.peg.1431

7. 8-amino-7-oxononanoate synthase (AOXSr), EC 2.3.1.47
   L-alanine + H+ + Pimeloyl-CoA ⇌ 8-Amino-7-oxononanoate + CO2 + CoA  (cytosol)
   Genes: 0000000.0.peg.390

8. 4-amino-4-deoxychorismate synthase (ADCS), EC 2.6.1.85
   chorismate + L-glutamine → 4-amino-4-deoxychorismate + L-glutamate(1-)  (cytosol)
   Genes: 0000000.0.peg.1382

9. dihydrofolate synthase (DHFS), EC 6.3.2.12
   ATP + Dihydropteroate + L-glutamate(1-) → ADP + 7,8-Dihydrofolate + H+ + phosphate  (cytosol)
   Genes: 0000000.0.peg.645

10. dihydrofolate reductase (DHFR), EC 1.5.1.3
   7,8-Dihydrofolate + H+ + NADPH ⇌ NADP+ + 5,6,7,8-Tetrahydrofolate  (cytosol)
   Genes: 0000000.0.peg.1253

11. Glutamyl-tRNA synthetase (GLUTRS), EC 6.1.1.17
   ATP + L-glutamate(1-) + tRNA (Glu) → AMP + L-Glutamyl-tRNA(Glu) + Diphosphate  (cytosol)
   Genes: 0000000.0.peg.402

12. glutamyl-tRNA reductase (GLUTRR), EC 1.2.1.70
   L-Glutamyl-tRNA(Glu) + H+ + NADPH → L-Glutamate 1-semialdehyde + NADP+ + tRNA (Glu)  (cytosol)
   Genes: 0000000.0.peg.1221

13. glutamate-1-semialdehyde aminotransferase (G1SAT), EC 5.4.3.8
   L-Glutamate 1-semialdehyde ⇌ 5-Amino-4-oxopentanoate  (cytosol)
   Genes: 0000000.0.peg.1225

14. porphobilinogen synthase (PPBNGS), EC 4.2.1.24
   2 5-Amino-4-oxopentanoate → 2 H2O + H+ + Porphobilinogen  (cytosol)
   Genes: 0000000.0.peg.1224

15. hydroxymethylbilane synthase (HMBS), EC 4.3.1.8
   H2O + 4 Porphobilinogen → Hydroxymethylbilane + 4 Ammonium  (cytosol)
   Genes: 0000000.0.peg.1222

16. uroporphyrinogen-III synthase (UPP3S), EC 4.2.1.75
   Hydroxymethylbilane → H2O + Uroporphyrinogen III  (cytosol)
   Genes: 0000000.0.peg.1223

17. uroporphyrinogen methyltransferase (UPP3MT), EC 2.1.1.107
   2 S-Adenosyl-L-methionine + Uroporphyrinogen III → 2 S-Adenosyl-L-homocysteine + dihydrosirohydrochlorin + H+  (cytosol)
   Genes: 0000000.0.peg.1223

18. sirohydrochlorin dehydrogenase (NAD) (SHCHD2), EC 1.3.1.76, 2.1.1.107
   dihydrosirohydrochlorin + NAD+ → H+ + NADH + sirohydrochlorin  (cytosol)
   Genes: 0000000.0.peg.1220 and 0000000.0.peg.1223

19. sirohydrochlorin ferrochelatase (SHCHF), EC 2.1.1.107, 1.3.1.76, 4.99.1.4
   Fe2+ + sirohydrochlorin → 3 H+ + Siroheme  (cytosol)
   Genes: 0000000.0.peg.1220

20. uroporphyrinogen decarboxylase (uroporphyrinogen III) (UPPDC1), EC 4.1.1.37
   4 H+ + Uroporphyrinogen III → 4 CO2 + Coproporphyrinogen III  (cytosol)
   Genes: 0000000.0.peg.1434

21. coproporphyrinogen oxidase (O2 required) (CPPPGO), EC 1.3.3.3
   Coproporphyrinogen III + 2 H+ + O2 → 2 CO2 + 2 H2O + Protoporphyrinogen IX  (cytosol)
   Genes: 0000000.0.peg.269

22. adenosylcobyric acid synthase (glutamine-hydrolysing) (ADCYRS), EC 6.3.5.10
   Adenosyl cobyrinate diamide + 4 ATP + 4 L-glutamine + 4 H2O → adenosyl-cobyric acid + 4 ADP + 4 L-glutamate(1-) + 4 H+ + 4 phosphate  (cytosol)
   Genes: 0000000.0.peg.296

23. 4-amino-2-methyl-5-phosphomethylpyrimidine synthetase (AMPMS2)
   5-amino-1-(5-phospho-D-ribosyl)imidazole + H2O + NAD+ → 4-Amino-2-methyl-5-phosphomethylpyrimidine + 2 Formate + 3 H+ + NADH  (cytosol)
   Genes: 457416.3.peg.1717

24. phosphomethylpyrimidine kinase (PMPK), EC 2.7.4.7
   4-Amino-2-methyl-5-phosphomethylpyrimidine + ATP → 2-Methyl-4-amino-5-hydroxymethylpyrimidine diphosphate + ADP  (cytosol)
   Genes: 0000000.0.peg.1538

25. thiamine-phosphate diphosphorylase (TMPPP), EC 2.5.1.3
   2-Methyl-4-amino-5-hydroxymethylpyrimidine diphosphate + 4-Methyl-5-(2-phosphoethyl)-thiazole + H+ → Diphosphate + Thiamin monophosphate  (cytosol)
   Genes: 0000000.0.peg.1722

26. thiamine-phosphate kinase (TMPK), EC 2.7.4.16
   ATP + Thiamin monophosphate → ADP + Thiamine diphosphate  (cytosol)
   Genes: 0000000.0.peg.427

27. 5-amino-6-(5-phosphoribosylamino)uracil reductase (APRAUR), EC 1.1.1.193
   5-Amino-6-(5-phosphoribosylamino)uracil + H+ + NADPH → 5-Amino-6-(5-phosphoribitylamino)uracil + NADP+  (cytosol)
   Genes: 0000000.0.peg.342

28. pyrimidine phosphatase (PMDPHT), EC 3.1.3.-
   5-Amino-6-(5-phosphoribitylamino)uracil + H2O → 4-(1-D-Ribitylamino)-5-aminouracil + phosphate  (cytosol)

29. riboflavin synthase (RBFSa), EC 2.5.1.9
   4-(1-D-Ribitylamino)-5-aminouracil + 3,4-dihydroxy-2-butanone 4-phosphate → 6,7-Dimethyl-8-(1-D-ribityl)lumazine + 2 H2O + phosphate  (cytosol)
   Genes: 0000000.0.peg.339

30. riboflavin synthase (RBFSb), EC 2.5.1.9
   2 6,7-Dimethyl-8-(1-D-ribityl)lumazine → 4-(1-D-Ribitylamino)-5-aminouracil + Riboflavin  (cytosol)
   Genes: 0000000.0.peg.341

31. riboflavin kinase (RBFK), EC 2.7.1.26
   ATP + Riboflavin → ADP + FMN + H+  (cytosol)
   Genes: 0000000.0.peg.181

32. FMN adenylyltransferase (FMNAT), EC 2.7.7.2
   ATP + FMN + H+ → FAD + Diphosphate  (cytosol)
   Genes: 0000000.0.peg.181

33. aspartate 1-decarboxylase (ASP1DC), EC 4.1.1.15
   L-aspartate(1-) + H+ → beta-alanine + CO2  (cytosol)
   Genes: 0000000.0.peg.321

34. pantothenate synthase (PANTS), EC 6.3.2.1
   beta-alanine + ATP + (R)-Pantoate → AMP + H+ + (R)-Pantothenate + Diphosphate  (cytosol)
   Genes: 0000000.0.peg.322

35. pantothenate kinase (PNTK), EC 2.7.1.33
   ATP + (R)-Pantothenate → D-4'-Phosphopantothenate + ADP + H+  (cytosol)
   Genes: 0000000.0.peg.1833

36. Cobinamide adenyltransferase (CBIAT), EC 2.5.1.17
   ATP + Cobinamide + H+ ⇌ Adenosyl cobinamide + triphosphate(5-)  (cytosol)
   Genes: 0000000.0.peg.293 or 0000000.0.peg.516 or 0000000.0.peg.824

37. Adenosyl cobinamide kinase (ADOCBIK), EC 2.7.1.156
   Adenosyl cobinamide + ATP → Adenosyl cobinamide phosphate + ADP + H+  (cytosol)
   Genes: 0000000.0.peg.295

38. Adenosyl cobinamide phosphate guanyltransferase (ACBIPGT), EC 2.7.1.156
   Adenosyl cobinamide phosphate + GTP + H+ → Adenosine-GDP-cobinamide + Diphosphate  (cytosol)
   Genes: 0000000.0.peg.295

39. Adenosylcobalamin 5-phosphate synthase (ADOCBLS), EC 3.1.3.73
   Adenosine-GDP-cobinamide + N1-(alpha-D-ribosyl)-5,6-dimethylbenzimidazole → Adenosylcobalamin + GMP + H+  (cytosol)
   Genes: 0000000.0.peg.298

40. cob(I)alamin adenosyltransferase (CBLAT), EC 2.5.1.17
   ATP + Cob(I)alamin + H+ ⇌ Adenosylcobalamin + triphosphate(5-)  (cytosol)
   Genes: 0000000.0.peg.293 or 0000000.0.peg.516 or 0000000.0.peg.824

41. 6-carboxyhexanoate-CoA ligase (CHCOAL), EC 6.2.1.14
   ATP + CoA + Pimelate → AMP + Pimeloyl-CoA + Diphosphate  (cytosol)
   Genes: 0000000.0.peg.391

42. precorrin-2 C20-methyltransferase (CPC2MT), EC 2.1.1.130
   S-Adenosyl-L-methionine + cobalt-precorrin 2 → S-Adenosyl-L-homocysteine + cobalt-precorrin 3 + H+  (cytosol)
   Genes: 0000000.0.peg.518

43. precorrin-3B C17-methyltransferase (CPC3MT), EC 2.1.1.131
   S-Adenosyl-L-methionine + cobalt-precorrin 3 → S-Adenosyl-L-homocysteine + cobalt-precorrin 4  (cytosol)
   Genes: 0000000.0.peg.527

44. precorrin-6A reductase (CPC6R), EC 1.3.1.54
   cobalt-precorrin 6 + H+ + NADPH → cobalt-dihydro-precorrin 6 + NADP+  (cytosol)
   Genes: 0000000.0.peg.526

45. 3,4-Dihydroxy-2-butanone-4-phosphate synthase (DB4PS), EC 4.1.99.12
   D-ribulose 5-phosphate(2-) → 3,4-dihydroxy-2-butanone 4-phosphate + Formate + H+  (cytosol)
   Genes: 0000000.0.peg.340

46. dephospho-CoA kinase (DPCOAK), EC 2.7.1.24
   ATP + Dephospho-CoA → ADP + CoA + H+  (cytosol)
   Genes: 0000000.0.peg.170

47. Erythrose 4-phosphate dehydrogenase (E4PD), EC 1.2.1.72
   D-Erythrose 4-phosphate + H2O + NAD+ ⇌ 4-Phospho-D-erythronate + 2 H+ + NADH  (cytosol)
   Genes: 0000000.0.peg.478

48. GTP cyclohydrolase I (GTPCI), EC 3.5.4.16
   GTP + H2O → 7,8-dihydroneopterin 3'-triphosphate(4-) + Formate + H+  (cytosol)
   Genes: 0000000.0.peg.1847 or 0000000.0.peg.586

49. GTP diphosphokinase (GTPDPK), EC 2.7.6.5
   ATP + GTP → AMP + Guanosine 3-diphosphate 5-triphosphate + H+  (cytosol)
   Genes: 0000000.0.peg.606

50. hydroxyethylthiazole kinase (HETZK), EC 2.7.1.50
   4-Methyl-5-(2-hydroxyethyl)-thiazole + ATP → 4-Methyl-5-(2-phosphoethyl)-thiazole + ADP + H+  (cytosol)
   Genes: 0000000.0.peg.1539

51. hydroxymethylpyrimidine kinase (ATP) (HMPK1), EC 2.7.1.49
   4-Amino-5-hydroxymethyl-2-methylpyrimidine + ATP → 4-Amino-2-methyl-5-phosphomethylpyrimidine + ADP + H+  (cytosol)
   Genes: 0000000.0.peg.1538

52. isochorismatase (ICHORT), EC 3.3.2.1
   H2O + Isochorismate → 2,3-Dihydro-2,3-dihydroxybenzoate + pyruvate  (cytosol)
   Genes: 0000000.0.peg.1337

53. 1-deoxy-D-xylulose 5-phosphate synthase (DXPS), EC 4.1.3.37
   Glyceraldehyde 3-phosphate + H+ + pyruvate → CO2 + 1-deoxy-D-xylulose 5-phosphate  (cytosol)

54. thiazole phosphate synthesis (THZPSN)
   ATP + L-cysteine + 1-deoxy-D-xylulose 5-phosphate + L-tyrosine → 4-Hydroxy-benzyl alcohol + 4-Methyl-5-(2-phosphoethyl)-thiazole + L-alanine + AMP + CO2 + H2O + H+ + Diphosphate  (cytosol)
   Genes: 0000000.0.peg.1718 and 0000000.0.peg.1719 and 0000000.0.peg.1720 and 0000000.0.peg.1721 and 0000000.0.peg.608

55. L threonine kinase (LTHRK), EC 2.7.1.177
   ATP + L-threonine → ADP + H+ + L-Threonine O-3-phosphate  (cytosol)
   Genes: 0000000.0.peg.299

56. 2-C-methyl-D-erythritol 4-phosphate cytidylyltransferase (MEPCT), EC 2.7.7.60
   2-C-methyl-D-erythritol 4-phosphate + CTP + H+ → 4-(cytidine 5-diphospho)-2-C-methyl-D-erythritol + Diphosphate  (cytosol)
   Genes: 0000000.0.peg.403 or 0000000.0.peg.76 or 0000000.0.peg.779

57. 4-(cytidine 5-diphospho)-2-C-methyl-D-erythritol kinase (CDPMEK), EC 2.7.1.148
   4-(cytidine 5-diphospho)-2-C-methyl-D-erythritol + ATP → 2-phospho-4-(cytidine 5-diphospho)-2-C-methyl-D-erythritol + ADP + H+  (cytosol)
   Genes: 0000000.0.peg.1102

58. 2-C-methyl-D-erythritol 2,4-cyclodiphosphate synthase (MECDPS), EC 4.6.1.12
   2-phospho-4-(cytidine 5-diphospho)-2-C-methyl-D-erythritol → 2-C-methyl-D-erythritol 2,4-cyclodiphosphate + CMP  (cytosol)

59. 2C-methyl-D-erythritol 2,4 cyclodiphosphate dehydratase (MECDPDH2), EC 1.17.7.1
   2-C-methyl-D-erythritol 2,4-cyclodiphosphate + NADH → 1-hydroxy-2-methyl-2-(E)-butenyl 4-diphosphate + H2O + NAD+  (cytosol)
   Genes: 0000000.0.peg.256

60. 1-hydroxy-2-methyl-2-(E)-butenyl 4-diphosphate reductase (dmpp) (DMPPS), EC 1.17.1.2
   1-hydroxy-2-methyl-2-(E)-butenyl 4-diphosphate + H+ + NADH → Dimethylallyl diphosphate + H2O + NAD+  (cytosol)
   Genes: 0000000.0.peg.222

61. dimethylallyltranstransferase (DMATT), EC 2.5.1.1
   Dimethylallyl diphosphate + Isopentenyl diphosphate → Geranyl diphosphate + Diphosphate  (cytosol)
   Genes: 0000000.0.peg.311

62. geranyltranstransferase (GRTT), EC 2.5.1.10
   Geranyl diphosphate + Isopentenyl diphosphate → Farnesyl diphosphate + Diphosphate  (cytosol)
   Genes: 0000000.0.peg.311

63. Undecaprenyl diphosphate synthase (UDCPDPS), EC 2.5.1.31
   Farnesyl diphosphate + 8 Isopentenyl diphosphate → 8 Diphosphate + Undecaprenyl diphosphate  (cytosol)

64. 1-hydroxy-2-methyl-2-(E)-butenyl 4-diphosphate reductase (ipdp) (IPDPS), EC 1.17.1.2
   1-hydroxy-2-methyl-2-(E)-butenyl 4-diphosphate + H+ + NADH → H2O + Isopentenyl diphosphate + NAD+  (cytosol)
   Genes: 0000000.0.peg.222

65. 3-methyl-2-oxobutanoate hydroxymethyltransferase (MOHMT), EC 2.1.2.11
   3-methyl-2-oxobutanoate + H2O + 5,10-Methylenetetrahydrofolate → 2-Dehydropantoate + 5,6,7,8-Tetrahydrofolate  (cytosol)

66. NAD kinase (NADK), EC 2.7.1.23
   ATP + NAD+ → ADP + H+ + NADP+  (cytosol)
   Genes: 0000000.0.peg.314

67. NAD synthase (nh3) (NADS1), EC 6.3.1.5
   ATP + Deamino-NAD+ + Ammonium → AMP + H+ + NAD+ + Diphosphate  (cytosol)
   Genes: 0000000.0.peg.1500

68. nicotinamidase (NNAM), EC 3.5.1.19
   H2O + Nicotinamide → Nicotinate + Ammonium  (cytosol)
   Genes: 0000000.0.peg.932

69. Nicotinate-nucleotide dimethylbenzimidazole phosphoribosyltransferase (NNDMBRT), EC 2.4.2.21
   5,6-Dimethylbenzimidazole + Nicotinate D-ribonucleotide → N1-(5-Phospho-alpha-D-ribosyl)-5,6-dimethylbenzimidazole + H+ + Nicotinate  (cytosol)
   Genes: 0000000.0.peg.1050 or (0000000.0.peg.1191 and 0000000.0.peg.1192)

70. alpha-ribazole 5-phosphate phosphatase (RZ5PP), EC 3.1.3.-
   N1-(5-Phospho-alpha-D-ribosyl)-5,6-dimethylbenzimidazole + H2O → phosphate + N1-(alpha-D-ribosyl)-5,6-dimethylbenzimidazole  (cytosol)

71. phosphopantothenoylcysteine decarboxylase (PPCDC), EC 4.1.1.36
   N-((R)-4-Phosphopantothenoyl)-L-cysteine + H+ → CO2 + Pantetheine 4'-phosphate  (cytosol)
   Genes: 0000000.0.peg.234

72. pyridoxamine kinase (PYDAMK), EC 4.2.3.12
   ATP + Pyridoxamine → ADP + H+ + Pyridoxamine 5'-phosphate  (cytosol)
   Genes: 0000000.0.peg.1857

73. pyridoxal kinase (PYDXK), EC 1.4.3.6
   ATP + Pyridoxal → ADP + H+ + Pyridoxal 5'-phosphate  (cytosol)
   Genes: 0000000.0.peg.1857

74. pyridoxine kinase (PYDXNK), EC 3.4.2.1
   ATP + Pyridoxine → ADP + H+ + Pyridoxine 5'-phosphate  (cytosol)
   Genes: 0000000.0.peg.1857

75. O-succinylbenzoate-CoA synthase (SUCBZS), EC 4.2.1.-
   2-Succinyl-6-hydroxy-2,4-cyclohexadiene-1-carboxylate → H2O + o-Succinylbenzoate  (cytosol)
   Genes: 0000000.0.peg.1597

76. o-succinylbenzoate-CoA ligase (SUCBZL), EC 6.2.1.26
   ATP + CoA + o-Succinylbenzoate → AMP + Diphosphate + O-Succinylbenzoyl-CoA  (cytosol)
   Genes: 0000000.0.peg.1596

77. naphthoate synthase (NPHS), EC 4.1.3.36
   O-Succinylbenzoyl-CoA → CoA + 1,4-Dihydroxy-2-naphthoate  (cytosol)
   Genes: 0000000.0.peg.1595

78. 1,4-dihydroxy-2-naphthoate octaprenyltransferase (DHNAOT4), EC 2.5.1.74
   1,4-Dihydroxy-2-naphthoate + H+ + all-trans-Octaprenyl diphosphate → 2-Demethylmenaquinol 8 + CO2 + Diphosphate  (cytosol)
   Genes: 0000000.0.peg.1676

Genes: 0000000.0.peg.676, 0000000.0.peg.295, 0000000.0.peg.432, 0000000.0.peg.1382, 0000000.0.peg.296, 0000000.0.peg.298, 0000000.0.peg.1453, 457416.3.peg.1717, 0000000.0.peg.390, 457416.3.peg.390, 0000000.0.peg.342, 0000000.0.peg.321, 0000000.0.peg.1431, 0000000.0.peg.293, 0000000.0.peg.516, 0000000.0.peg.824, 0000000.0.peg.1102, 0000000.0.peg.391, 0000000.0.peg.518, 0000000.0.peg.527, 0000000.0.peg.526, 0000000.0.peg.269, 0000000.0.peg.340, 0000000.0.peg.1452, 0000000.0.peg.1253, 0000000.0.peg.645, 0000000.0.peg.1676, 0000000.0.peg.311, 0000000.0.peg.222, 0000000.0.peg.170, 0000000.0.peg.478, 0000000.0.peg.181, 0000000.0.peg.1225, 0000000.0.peg.1221, 0000000.0.peg.402, 0000000.0.peg.1847, 0000000.0.peg.586, 0000000.0.peg.606, 0000000.0.peg.1539, 0000000.0.peg.1222, 0000000.0.peg.1538, 0000000.0.peg.1337, 0000000.0.peg.299, 0000000.0.peg.256, 0000000.0.peg.403, 0000000.0.peg.76, 0000000.0.peg.779, 0000000.0.peg.314, 0000000.0.peg.1500, 0000000.0.peg.932, 0000000.0.peg.1050, 0000000.0.peg.1191, 0000000.0.peg.1192, 0000000.0.peg.1595, 0000000.0.peg.322, 0000000.0.peg.1833, 0000000.0.peg.1224, 0000000.0.peg.234, 0000000.0.peg.1857, 0000000.0.peg.339, 0000000.0.peg.341, 0000000.0.peg.1220, 0000000.0.peg.1223, 0000000.0.peg.1596, 0000000.0.peg.1597, 0000000.0.peg.1718, 0000000.0.peg.1719, 0000000.0.peg.1720, 0000000.0.peg.1721, 0000000.0.peg.608, 0000000.0.peg.427, 0000000.0.peg.1722, 0000000.0.peg.1434